Reactions with no subsystem in an organism or community that the file does not name
Subsystem of B_vulgatus_HM_720 (behzadk/ParaGEM), a genome-scale metabolic model of an organism or community that the file does not name. It holds 14 reactions and 10 genes.

reaction | equation | compartment | EC | gene rule | PMID
ASR2: Arsenate reductase (thioredoxin) | Arsenate + Reduced thioredoxin => Arsenite + H2O + Oxidized thioredoxin | cytosol | 1.20.4.4 | - | -
FLDR: Flavodoxin reductase (NADPH) | H+ + NADPH + Flavodoxin (oxidized) - obsolete => NADP+ + Flavodoxin (reduced) - obsolete | cytosol | 1.19.1.1, 1.19.1. | - | -
GTHPe_1: Glutathione peroxidase | Oxidized glutathione + 2 H2O <=> 2 Reduced glutathione + Hydrogen peroxide | extracellular space | - | EIY74874_1 | -
ICH: IMP cyclohydrolase | 5-Formamido-1-(5-phospho-D-ribosyl)imidazole-4-carboxamide => H2O + IMP | cytosol | 3.5.4.10 | EIY80660_1 | -
NCTPPRT: Nicotinate phosphoribosyltransferase | Nicotinate D-ribonucleotide + Diphosphate <=> H+ + Nicotinate + 5-Phospho-alpha-D-ribose 1-diphosphate | cytosol | - | - | -
PGK_1: Phosphoglycerate kinase | 3-Phospho-D-glyceroyl phosphate + ADP <=> 3-Phospho-D-glycerate + ATP | cytosol | - | EIY82105_1 | -
PGM_1: Phosphoglycerate mutase | 3-Phospho-D-glycerate <=> D-Glycerate 2-phosphate | cytosol | 5.4.2.12 | EIY79950_1 or EIY81555_1 | -
XYLI2i: Xylose isomerase | D-Fructose => D-Glucose | cytosol | 5.3.1.5 | EIY77029_1 | -
CPPPGOAN2_1: Oxygen Independent coproporphyrinogen-III oxidase | 2 S-Adenosyl-L-methionine + Coproporphyrinogen III + 2 NADPH + 2 Ferredoxin (oxidized form 4:2) => 2 CO2 + 2 5'-Deoxyadenosine + 2 H+ + 2 L-Methionine + 2 NADP+ + Protoporphyrinogen IX + 2 Ferredoxin (reduced form 4:2) | cytosol | - | EIY77741_1 | -
FRNDPR2r_1: Ferredoxin : nadp reductase | H+ + NADH + 2 NADP+ + Ferredoxin (reduced form 4:2) => NAD+ + 2 NADPH + Ferredoxin (oxidized form 4:2) | cytosol | - | EIY76381_1 | -
POR_2: Pyruvate synthase | CoA + Pyruvate + Ferredoxin (oxidized form 4:2) <=> Acetyl-CoA + CO2 + H+ + Ferredoxin (reduced form 4:2) | cytosol | - | EIY76011_1 | -
Growth: Biomass reaction | 0.00022315 10-Formyltetrahydrofolate [cytosol] + 0.514035 L-Alanine [cytosol] + 0.00022315 S-Adenosyl-L-methionine [cytosol] + 0.295991 L-Arginine [cytosol] + 0.241217 L-Asparagine [cytosol] + 0.241217 L-Aspartate [cytosol] + 54.1613 ATP [cytosol] + 0.00520851 Calcium [cytosol] + 0.00520851 Chloride [cytosol] + 0.000576388 CoA [cytosol] + 0.000100067 Co2+ [cytosol] + 0.133598 CTP [cytosol] + 0.000709478 Cu2+ [cytosol] + 0.0916417 L-Cysteine [cytosol] + 0.0261836 DATP [cytosol] + 0.0270352 DCTP [cytosol] + 0.0270352 DGTP [cytosol] + 0.0261836 DTTP [cytosol] + 0.00022315 FAD [cytosol] + 0.00671952 Fe2+ [cytosol] + 0.00781326 Fe3+ [cytosol] + 0.263337 L-Glutamine [cytosol] + 0.263337 L-Glutamate [cytosol] + 0.613051 Glycine [cytosol] + 0.215241 GTP [cytosol] + 48.6343 H2O [cytosol] + 0.0948018 L-Histidine [cytosol] + 0.290725 L-Isoleucine [cytosol] + 0.195325 Potassium [cytosol] + 0.0194691 KDO(2)-lipid IV(A) [periplasm] + 0.450835 L-Leucine [cytosol] + 0.343392 L-Lysine [cytosol] + 0.15379 L-Methionine [cytosol] + 0.00868085 Magnesium [cytosol] + 0.00022315 5,10-Methylenetetrahydrofolate [cytosol] + 0.000691466 Mn2+ [cytosol] + 0.000100067 Menaquinol 8 [cytosol] + 0.0139034 Two disacharide linked murein units, pentapeptide crosslinked tetrapeptide (A2pm->D-ala) (middle of chain) [periplasm] + 0.00183223 NAD+ [cytosol] + 0.000447301 NADP+ [cytosol] + 0.01788 Phosphatidylethanolamine (dihexadecanoyl, n-C16:0) [cytosol] + 0.045977 Phosphatidylethanolamine (dihexadecanoyl, n-C16:0) [periplasm] + 0.0541905 Phosphatidylethanolamine (dihexadec-9enoyl, n-C16:1) [cytosol] + 0.0210742 Phosphatidylethanolamine (dihexadec-9enoyl, n-C16:1) [periplasm] + 0.18539 L-Phenylalanine [cytosol] + 0.00022315 Protoheme [cytosol] + 0.221204 L-Proline [cytosol] + 0.00022315 Pyridoxal 5'-phosphate [cytosol] + 0.00022315 Riboflavin [cytosol] + 0.215937 L-Serine [cytosol] + 0.00022315 Siroheme [cytosol] + 0.00434092 Sulfate [cytosol] + 0.00022315 5,6,7,8-Tetrahydrofolate [cytosol] + 0.00022315 Thiamine diphosphate [cytosol] + 0.253858 L-Threonine [cytosol] + 0.0568813 L-Tryptophan [cytosol] + 0.137989 L-Tyrosine [cytosol] + 0.144201 UTP [cytosol] + 0.423447 L-Valine [cytosol] + 0.00034123 Zinc [cytosol] => 53.9864 ADP [cytosol] + 53.9864 H+ [cytosol] + 53.982 Phosphate [cytosol] + 0.774424 Diphosphate [cytosol] | several | - | - | -
CYSTAi: Cysteine transaminase irreversible | L-Glutamate + Mercaptopyruvate => 2-Oxoglutarate + L-Cysteine | cytosol | 2.6.1.3 | - | -
DAPNH4T: LL-diaminopimelate aminotransferase | LL-2,6-Diaminoheptanedioate + 2-Oxoglutarate => L-Glutamate + H+ + H2O + 2,3,4,5-Tetrahydrodipicolinate | cytosol | 2.6.1.83 | EIY76976_1 | -

Genes: EIY77741_1, EIY76976_1, EIY76381_1, EIY74874_1, EIY80660_1, EIY82105_1, EIY79950_1, EIY81555_1, EIY76011_1, EIY77029_1